# Cardiolipin Biosynthesis CL(14:0/18:4(6Z,9Z,12Z,15Z)/20:5(5Z,8Z,11Z,14Z,17Z)/20:2(11Z,14Z)) (SMP0275827)

Organism: Mus musculus
Category: Metabolite Pathway / Metabolic

## Description
Cardiolipin (CL) is an important component of the inner mitochondrial membrane where it constitutes about 20% of the total lipid composition. It is essential for the optimal function of numerous enzymes that are involved in mitochondrial energy metabolism (Wikipedia). Cardiolipin biosynthesis occurs mainly in the mitochondria, but there also exists an alternative synthesis route for CDP-diacylglycerol that takes place in the endoplasmic reticulum. This second route may supplement this pathway. All membrane-localized enzymes are coloured dark green in the image. First, dihydroxyacetone phosphate (or glycerone phosphate) from glycolysis is used by the cytosolic enzyme glycerol-3-phosphate dehydrogenase [NAD(+)] to synthesize sn-glycerol 3-phosphate. Second, the mitochondrial outer membrane enzyme glycerol-3-phosphate acyltransferase esterifies an acyl-group to the sn-1 position of sn-glycerol 3-phosphate to form 1-acyl-sn-glycerol 3-phosphate (lysophosphatidic acid or LPA). Third, the enzyme 1-acyl-sn-glycerol-3-phosphate acyltransferase converts LPA into phosphatidic acid (PA or 1,2-diacyl-sn-glycerol 3-phosphate) by esterifying an acyl-group to the sn-2 position of the glycerol backbone. PA is then transferred to the inner mitochondrial membrane to continue cardiolipin synthesis. Fourth, magnesium-dependent phosphatidate cytidylyltransferase catalyzes the conversion of PA into CDP-diacylglycerol. Fifth, CDP-diacylglycerol--glycerol-3-phosphate 3-phosphatidyltransferase synthesizes phosphatidylglycerophosphate (PGP). Sixth, phosphatidylglycerophosphatase and protein-tyrosine phosphatase dephosphorylates PGP to form phosphatidylglycerol (PG). Last, cardiolipin synthase catalyzes the synthesis of cardiolipin by transferring a phosphatidyl group from a second CDP-diacylglycerol to PG. It requires a divalent metal cation cofactor.

## Proteins
Glycerol-3-phosphate dehydrogenase [NAD(+)], cytoplasmic (Gpd1, P13707); Glycerol-3-phosphate dehydrogenase [NAD(+)], cytoplasmic (Gpd1, Q5DTS5); 1-Acyl-sn-glycerol-3-phosphate acyltransferase epsilon (Agpat5, Q9D1E8); 1-acyl-sn-glycerol-3-phosphate acyltransferase epsilon (Agpat5, Q8CGN6); Phosphatidate cytidylyltransferase 2 (Cds2, Q99L43); Phosphatidate cytidylyltransferase 2 (Cds2, Q6NSU1); CDP-diacylglycerol--glycerol-3-phosphate 3-phosphatidyltransferase, mitochondrial (Pgs1, Q8BHF7); CDP-diacylglycerol--glycerol-3-phosphate 3-phosphatidyltransferase, mitochondrial (Pgs1, Q8R4R7); Phosphatidylglycerophosphatase and protein-tyrosine phosphatase 1 (Ptpmt1, Q66GT5); Phosphatidylglycerophosphatase and protein-tyrosine phosphatase 1 (Ptpmt1, Q9D622); Glycerol-3-phosphate acyltransferase; Cardiolipin synthase

## Genes in the diagram
Gpam, Crls1

## Metabolites
Coenzyme A; Cytidine monophosphate; Cytidine triphosphate; Dihydroxyacetone phosphate; Glycerol 3-phosphate; Hydrogen Ion; LysoPA(14:0/0:0); NAD; NADH; PA(14:0/18:4(6Z,9Z,12Z,15Z)); PG(16:0/16:0); Phosphate; Pyrophosphate; Stearidonoyl-CoA; Tetradecanoyl-CoA ; Water

## Reactions among these elements
1. Dihydroxyacetone phosphate + NADH => Glycerol 3-phosphate + NAD; enzyme: Glycerol-3-phosphate dehydrogenase [NAD(+)], cytoplasmic (Gpd1)
2. Tetradecanoyl-CoA  + Glycerol 3-phosphate => Coenzyme A + LysoPA(14:0/0:0); enzyme: Glycerol-3-phosphate acyltransferase (Gpam), glycerol-3-phosphate acyltransferase
3. LysoPA(14:0/0:0) + Stearidonoyl-CoA => Coenzyme A + PA(14:0/18:4(6Z,9Z,12Z,15Z)); enzyme: 1-Acyl-sn-glycerol-3-phosphate acyltransferase epsilon

## References
PMID 3027100, PMID 3755721, PMID 3015943, PMID 1721057, PMID 16682971, PMID 16141072